MetaCyc:assimilatory sulfate reduction IV in an organism or community that the file does not name
Subsystem of Model Exported from COBRA Toolbox (emilpaulitz/PCM), a genome-scale metabolic model of an organism or community that the file does not name. It holds 3 reactions and 7 genes.

1. ATP sulfurylase, EC 2.7.7.4
   Adenosine 5-triphosphate + Sulfate + H+, proton => Diphosphate, Pyrophosphate + Adenosine 5-phosphosulfate  (chloroplast)
   Genes: ATN13_3G32150 or ATN13_4G21750 or ATN13_5G43310

2. ATP:adenylylsulfate 3'-phosphotransferase, EC 2.7.1.25
   Adenosine 5-triphosphate + 3 H+, proton + Adenosine 5-phosphosulfate => Adenosine 5-diphosphate + 3'-Phosphoadenylyl sulfate  (chloroplast)
   Genes: At2g14750 or At4g39940 or At5g67520
   Note: Imported from aragem model, gpr from Uniprot

3. SO3 reductase, EC 1.8.7.1
   7 H+, proton + Sulfite + 6 Reduced ferredoxin => 3 H2O, water + 6 Oxidized ferredoxin + Hydrosulfide  (chloroplast)
   Genes: ATN13_5G13420